Murein Biosynthesis in Gordonibacter massiliensis Marseille P2775
Subsystem of EMBL GEMs Gordonibacter massiliensis Marseille P2775, a genome-scale metabolic model of Gordonibacter massiliensis Marseille P2775. It holds 8 reactions and 5 genes.
The model file names no subsystems; reactions are grouped by the subsystem or pathway that their identifiers have in BiGG, VMH, KEGG or MetaCyc, so a group may be only a fragment of its pathway.

1. Murein D,D-carboxypeptidase (murein5p3p) (periplasm) (MDDCP5pp), EC 3.4.16.4
   H2O + Two linked disacharide pentapeptide and tripeptide murein units (uncrosslinked, middle of chain) -> D-Alanine + Two linked disacharide tetrapeptide and tripeptide murein units (uncrosslinked, middle of chain)  (periplasm)
   Genes: WP_080143036.1

2. Murein polymerizing transglycosylase (MPTG)
   2 Undecaprenyl-diphospho-N-acetylmuramoyl-(N-acetylglucosamine)-L-ala-D-glu-meso-2,6-diaminopimeloyl-D-ala-D-ala [cytosol] -> 2 H+ [cytosol] + 2 Undecaprenyl diphosphate [cytosol] + Two linked disacharide pentapeptide murein units (uncrosslinked, middle of chain) [periplasm]
   Genes: WP_080143492.1 or WP_080144637.1 or WP_080145067.1

3. Murein crosslinking transpeptidase 1A:(A2pm->D-ala) (periplasm) (MCTP1App)
   Two linked disacharide pentapeptide murein units (uncrosslinked, middle of chain) -> D-Alanine + Two disacharide linked murein units, pentapeptide crosslinked tetrapeptide (A2pm->D-ala) (middle of chain)  (periplasm)
   Genes: WP_080142683.1

4. Murein D,D-carboxypeptidase (murein5px4p) (periplasm) (MDDCP1pp), EC 3.4.16.4
   H2O + Two disacharide linked murein units, pentapeptide crosslinked tetrapeptide (A2pm->D-ala) (middle of chain) -> D-Alanine + Two disacharide linked murein units, tetrapeptide corsslinked tetrapeptide (A2pm->D-ala) (middle of chain)  (periplasm)
   Genes: WP_080143036.1

5. Murein crosslinking transpeptidase 1B:(A2pm->A2pm) (periplasm) (MCTP1Bpp)
   Two linked disacharide pentapeptide murein units (uncrosslinked, middle of chain) -> D-Alanyl-D-alanine + Two disacharide linked murein units, pentapeptide corsslinked tripeptide (A2pm->A2pm) (middle of chain)  (periplasm)
   Genes: WP_080142683.1

6. Murein D,D-carboxypeptidase (murein5p5p) (periplasm) (MDDCP3pp), EC 3.4.16.4
   H2O + Two linked disacharide pentapeptide murein units (uncrosslinked, middle of chain) -> D-Alanine + Two linked disacharide pentapeptide and tetrapeptide murein units (uncrosslinked, middle of chain)  (periplasm)
   Genes: WP_080143036.1

7. Murein D,D-carboxypeptidase (murein5p4p) (periplasm) (MDDCP4pp), EC 3.4.16.4
   H2O + Two linked disacharide pentapeptide and tetrapeptide murein units (uncrosslinked, middle of chain) -> D-Alanine + Two linked disacharide tetrapeptide murein units (uncrosslinked, middle of chain)  (periplasm)
   Genes: WP_080143036.1

8. Murein L,D-carboxypeptidase (murein4p4p) (periplasm) (MLDCP1Bpp), EC 3.4.17.13
   H2O + Two linked disacharide tetrapeptide murein units (uncrosslinked, middle of chain) -> D-Alanine + Two linked disacharide tetrapeptide and tripeptide murein units (uncrosslinked, middle of chain)  (periplasm)

Genes: WP_080142683.1, WP_080143036.1, WP_080143492.1, WP_080144637.1, WP_080145067.1